Mismatch repair - Glaesserella parasuis ZJ0906
KEGG pathway hpaz03430
Organism: Glaesserella parasuis ZJ0906 (Prokaryotes > Bacteria > other Gammaproteobacteria > Glaesserella)
Genes are placed on KEGG's reference pathway by orthology. The organism may not use every step.
Class: Genetic Information Processing > Replication and repair

## Genes
* K756_10920: DNA mismatch repair protein MutS [K03555]
* mutL (K756_08365): DNA mismatch repair protein [K03572]
* K756_08340: DNA mismatch repair protein [K03573]
* uvrD (K756_01435): DNA-dependent helicase II [K03657; EC 5.6.2.4]
* K756_07020: exonuclease I [K01141; EC 3.1.11.1]
* xseA (K756_04625): exodeoxyribonuclease VII large subunit [K03601; EC 3.1.11.6]
* K756_05940: exodeoxyribonuclease VII small subunit [K03602; EC 3.1.11.6]
* K756_05195: single-stranded-DNA-specific exonuclease RecJ [K07462; EC 3.1.-.-]
* K756_01075: single-stranded DNA binding protein [K03111]
* K756_04665: single-strand DNA-binding protein [K03111]
* dnaE (K756_10240): DNA polymerase III subunit alpha [K02337; EC 2.7.7.7]
* K756_10755: DNA polymerase III subunit beta [K02338; EC 2.7.7.7]
* K756_11675: DNA polymerase III subunit delta' [K02341; EC 2.7.7.7]
* K756_02500: DNA polymerase III subunit epsilon [K02342; EC 2.7.7.7]
* K756_11410: DNA polymerase III subunit chi [K02339; EC 2.7.7.7]
* K756_08845: DNA polymerase III subunit psi [K02344; EC 2.7.7.7]
* ligA (K756_07105): NAD-dependent DNA ligase LigA [K01972; EC 6.5.1.2]
* K756_03855: site-specific DNA methylase [K06223; EC 2.1.1.72]
* K756_07270: DNA adenine methylase [K06223; EC 2.1.1.72]
